ThominisUnknown (maureencarey/paradigm): tRNA charging
Organism: an organism or community that the file does not name
20 reactions and 23 genes.
The model file names no subsystems; reactions are grouped by the subsystem or pathway that their identifiers have in BiGG, VMH, KEGG or MetaCyc, so a group may be only a fragment of its pathway.

1. Alanyl-tRNA synthetase, EC 6.1.1.7
   L-Alanine + ATP + TRNA(Ala) -> L-Alanyl-tRNA(Ala) + AMP + Diphosphate  (cytoplasm)
   Genes: THOM_0576-t26_1-p1

2. Arginyl-tRNA synthetase, EC 6.1.1.19
   L-Arginine + ATP + TRNA(Arg) -> AMP + L-Arginyl-tRNA(Arg) + Diphosphate  (cytoplasm)
   Genes: THOM_1295-t26_1-p1 or THOM_1294-t26_1-p1

3. Aspartyl-tRNA synthetase, EC 6.1.1.23, 6.1.1.12
   L-Aspartate + ATP + TRNA(Asp) -> AMP + L-Aspartyl-tRNA(Asp) + Diphosphate  (cytoplasm)
   Genes: THOM_2804-t26_1-p1

4. Lysyl-tRNA synthetase, EC 6.1.1.6
   ATP + L-Lysine + TRNA(Lys) -> AMP + L-Lysine-tRNA (Lys) + Diphosphate  (cytoplasm)
   Genes: THOM_3114-t26_1-p1 or THOM_2804-t26_1-p1

5. Valyl-tRNA synthetase, EC 6.1.1.9
   ATP + TRNA(Val) + L-Valine -> AMP + Diphosphate + L-Valyl-tRNA(Val)  (cytoplasm)
   Genes: THOM_0010-t26_1-p1

6. Phenylalanyl-tRNA synthetase, EC 6.1.1.20
   ATP + L-Phenylalanine + TRNA(Phe) -> AMP + L-Phenylalanyl-tRNA(Phe) + Diphosphate  (cytoplasm)
   Genes: THOM_1210-t26_1-p1 or THOM_1211-t26_1-p1 or THOM_2532-t26_1-p1

7. Cysteinyl-tRNA synthetase, EC 6.1.1.16, 6.1.1.15
   ATP + L-Cysteine + TRNA(Cys) -> AMP + L-Cysteinyl-tRNA(Cys) + Diphosphate  (cytoplasm)
   Genes: THOM_3030-t26_1-p1

8. Leucyl-tRNA synthetase, EC 6.1.1.4
   ATP + L-Leucine + TRNA(Leu) -> AMP + L-Leucyl-tRNA(Leu) + Diphosphate  (cytoplasm)
   Genes: THOM_3090-t26_1-p1

9. Methionyl-tRNA synthetase, EC 6.1.1.10
   ATP + L-Methionine + TRNA(Met) -> AMP + L-Methionyl-tRNA (Met) + Diphosphate  (cytoplasm)
   Genes: THOM_2615-t26_1-p1

10. Threonyl-tRNA synthetase, EC 6.1.1.3
   ATP + L-Threonine + TRNA(Thr) -> AMP + Diphosphate + L-Threonyl-tRNA(Thr)  (cytoplasm)
   Genes: THOM_1133-t26_1-p1

11. Tryptophanyl-tRNA synthetase, EC 6.1.1.2
   ATP + TRNA(Trp) + L-Tryptophan -> AMP + Diphosphate + L-Tryptophanyl-tRNA(Trp)  (cytoplasm)
   Genes: THOM_0640-t26_1-p1

12. Asparaginyl-tRNA synthetase, EC 6.1.1.22
   L-Asparagine + ATP + TRNA Asn -> AMP + L-Asparaginyl-tRNA(Asn) + Diphosphate  (cytoplasm)
   Genes: THOM_1201-t26_1-p1

13. Glutaminyl-tRNA synthetase, EC 6.1.1.18
   ATP + L-Glutamine + TRNA(Gln) -> AMP + L-Glutaminyl-tRNA(Gln) + Diphosphate  (cytoplasm)
   Genes: THOM_1707-t26_1-p1 or THOM_3134-t26_1-p1

14. Glycyl-tRNA synthetase, EC 6.1.1.14
   ATP + Glycine + TRNA(Gly) -> AMP + Glycyl-tRNA(Gly) + Diphosphate  (cytoplasm)
   Genes: THOM_2702-t26_1-p1

15. Isoleucyl-tRNA synthetase, EC 6.1.1.5
   ATP + L-Isoleucine + TRNA(Ile) -> AMP + L-Isoleucyl-tRNA(Ile) + Diphosphate  (cytoplasm)
   Genes: THOM_0920-t26_1-p1

16. Prolyl-tRNA synthetase, EC 6.1.1.15
   ATP + L-Proline + TRNA(Pro) -> AMP + Diphosphate + L-Prolyl-tRNA(Pro)  (cytoplasm)
   Genes: THOM_2040-t26_1-p1

17. Seryl-tRNA synthetase, EC 6.1.1.11
   ATP + L-Serine + TRNA(Ser) -> AMP + Diphosphate + L-Seryl-tRNA(Ser)  (cytoplasm)
   Genes: THOM_1040-t26_1-p1

18. Tyrosyl-tRNA synthetase, EC 6.1.1.1
   ATP + TRNA(Tyr) + L-Tyrosine -> AMP + Diphosphate + L-Tyrosyl-tRNA(Tyr)  (cytoplasm)
   Genes: THOM_2584-t26_1-p1

19. Asparaginyl tRNA synthetase, EC 6.1.1.22
   L-Asparagine + ATP + TRNA Asn -> AMP + L-Asparaginyl-tRNA(Asn) + H+ + Diphosphate  (cytoplasm)
   Genes: THOM_1201

20. Seryl-tRNA synthetase (selenocystein), EC 6.1.1.11
   ATP + L-Serine + TRNA(SeCys) -> AMP + Diphosphate + L-Seryl-tRNA(Sec)  (cytoplasm)

Genes: THOM_0576-t26_1-p1, THOM_1295-t26_1-p1, THOM_1294-t26_1-p1, THOM_2804-t26_1-p1, THOM_3114-t26_1-p1, THOM_0010-t26_1-p1, THOM_1210-t26_1-p1, THOM_1211-t26_1-p1, THOM_2532-t26_1-p1, THOM_3030-t26_1-p1, THOM_3090-t26_1-p1, THOM_2615-t26_1-p1, THOM_1133-t26_1-p1, THOM_0640-t26_1-p1, THOM_1201-t26_1-p1, THOM_1707-t26_1-p1, THOM_3134-t26_1-p1, THOM_2702-t26_1-p1, THOM_0920-t26_1-p1, THOM_2040-t26_1-p1, THOM_1040-t26_1-p1, THOM_2584-t26_1-p1, THOM_1201